One subsystem of GCA_000010425.1 (dienerlab/2026_strain_course), a genome-scale metabolic model of an organism or community that the file does not name: 6 reactions and 4 genes.

1. meso-2,6-diaminoheptanedioate carboxy-lyase (L-lysine-forming), EC 4.1.1.20
   H+ + meso-2,6-Diaminopimelate → CO2 + L-Lysine  (cytosol)
   Genes: AP009256_1_1472
   KEGG R00451; MetaNetX MNXR97141

2. ATP:L-aspartate 4-phosphotransferase, EC 2.7.2.4
   ATP + L-Aspartate ⇌ ADP + 4-Phospho-L-aspartate  (cytosol)
   KEGG R00480; MetaNetX MNXR96085

3. L-Aspartate-4-semialdehyde:NADP+ oxidoreductase (phosphorylating), EC 1.2.1.11
   Phosphate + NADP + L-Aspartate4-semialdehyde ⇌ H+ + NADPH + 4-Phospho-L-aspartate  (cytosol)
   Genes: AP009256_1_150
   KEGG R02291; MetaNetX MNXR96039

4. L-Aspartate-4-semialdehyde hydro-lyase (adding pyruvate and cyclizing), EC 4.3.3.7
   Pyruvate + L-Aspartate4-semialdehyde → H2O + H+ + (2S,4S)-4-Hydroxy-2,3,4,5-tetrahydrodipicolinate  (cytosol)
   Genes: AP009256_1_1349

5. 2,3,4,5-Tetrahydrodipicolinate:NAD+ oxidoreductase, EC 1.17.1.8
   H+ + NADH + (2S,4S)-4-Hydroxy-2,3,4,5-tetrahydrodipicolinate → H2O + NAD + tetrahydrodipicolinate  (cytosol)
   Genes: AP009256_1_1355

6. 2,3,4,5-Tetrahydrodipicolinate:NADP+ oxidoreductase, EC 1.17.1.8
   H+ + NADPH + (2S,4S)-4-Hydroxy-2,3,4,5-tetrahydrodipicolinate → H2O + NADP + tetrahydrodipicolinate  (cytosol)
   Genes: AP009256_1_1355

Subsystem: L-lysine biosynthesis III